Propanoate metabolism in Staphylococcus aureus M1078
Subsystem of AGORA2 Staphylococcus aureus M1078, a genome-scale metabolic model of Staphylococcus aureus M1078, version 2.01. It holds 5 reactions and 7 genes.

1. Acetoacetyl Coenzyme A:Acetate Coa-Transferase, EC 6.2.1.16
   Acetoacetate + ATP + Coenzyme A → Acetoacetyl-CoA + AMP + Diphosphate  (cytosol)
   Genes: unknown gene and (I892_RS15950 or I892_RS15685 or I892_RS04325)

2. 2-Oxobutanoate formate lyase, EC 2.3.1.54
   2-Oxobutanoate + Coenzyme A → Formate + Propanoyl-CoA  (cytosol)
   Genes: I892_RS15910

3. Phosphate acetyltransferase, EC 2.3.1.8
   hydrogenphosphate + Propanoyl-CoA → Coenzyme A + Propanoyl phosphate  (cytosol)
   Genes: I892_RS04390

4. Propionate kinase, EC 2.7.2.1
   ADP + Propanoyl phosphate ⇌ ATP + Propionate  (cytosol)
   Genes: I892_RS09540

5. Acetate Coenzyme A Ligase (ADP-Forming), EC 6.2.1.13
   ATP + Coenzyme A + Propionate → ADP + hydrogenphosphate + Propanoyl-CoA  (cytosol)
   Genes: I892_RS09650 and unknown gene

Genes: I892_RS15950, I892_RS15685, I892_RS04325, I892_RS09650, I892_RS15910, I892_RS09540, I892_RS04390